Fatty acid synthesis in Staphylococcus epidermidis NIHLM057
Subsystem of AGORA2 Staphylococcus epidermidis NIHLM057, a genome-scale metabolic model of Staphylococcus epidermidis NIHLM057, version 2.01. It holds 120 reactions and 12 genes.

1. 2-methylpropionyl-ACPmalonyl-[acyl-carrier-protein] C-acyltransferase (decarboxylating) (3OAS2M3), EC 2.3.1.41
   2-methylpropionyl-ACP,isobutyryl-ACP + proton + Malonyl-[acyl-carrier protein] -> 4-methyl-3-oxo-pentanoyl-ACP + acyl carrier protein + Carbon dioxide  (cytosol)
   Genes: HMPREF9989_RS04755 and HMPREF9989_RS04750

2. 4-methyl-3-oxo-pentanoyl-ACPNADP+ oxidoreductase (3OAR4M5), EC 1.1.1.100
   4-methyl-3-oxo-pentanoyl-ACP + proton + Nicotinamide adenine dinucleotide phosphate - reduced <-> 4-methyl-3-hydroxy-pentanoyl-ACP + Nicotinamide adenine dinucleotide phosphate  (cytosol)
   Genes: HMPREF9989_RS09160 or HMPREF9989_RS03690

3. 3-methylbutanoyl-ACPmalonyl-[acyl-carrier-protein] C-acyltransferase (decarboxylating) (3OAS3M4), EC 2.3.1.41
   3-methylbutanoyl-ACP,isovaleryl-ACP + proton + Malonyl-[acyl-carrier protein] -> 5-methyl-3-oxo-hexanoyl-ACP + acyl carrier protein + Carbon dioxide  (cytosol)
   Genes: HMPREF9989_RS04755 and HMPREF9989_RS04750

4. 5-methyl-3-oxo-hexanoyl-ACPNADP+ oxidoreductase (3OAR5M6), EC 1.1.1.100
   5-methyl-3-oxo-hexanoyl-ACP + proton + Nicotinamide adenine dinucleotide phosphate - reduced <-> 5-methyl-3-hydroxy-hexanoyl-ACP + Nicotinamide adenine dinucleotide phosphate  (cytosol)
   Genes: HMPREF9989_RS09160 or HMPREF9989_RS03690

5. 5-methyl-3-hydroxy-hexanoyl-ACP hydro-lyase (3HAD5M6), EC 4.2.1.59
   5-methyl-3-hydroxy-hexanoyl-ACP -> 5-methyl-trans-hex-2-enoyl-ACP + Water  (cytosol)

6. 5-methyl-trans-hex-2-enoyl-ACPNAD+ oxidoreductase (A-specific) (EAR5M6x), EC 1.3.1.9
   5-methyl-trans-hex-2-enoyl-ACP + proton + Nicotinamide adenine dinucleotide - reduced -> 5-methyl-hexanoyl-ACP + Nicotinamide adenine dinucleotide  (cytosol)
   Genes: HMPREF9989_RS04635

7. 5-methyl-hexanoyl-ACPmalonyl-[acyl-carrier-protein] C-acyltransferase (decarboxylating) (3OAS5M6), EC 2.3.1.41
   5-methyl-hexanoyl-ACP + proton + Malonyl-[acyl-carrier protein] -> 7-methyl-3-oxo-octanoyl-ACP + acyl carrier protein + Carbon dioxide  (cytosol)
   Genes: HMPREF9989_RS04755 and HMPREF9989_RS04750

8. 7-methyl-3-oxo-octanoyl-ACPNADP+ oxidoreductase (3OAR7M8), EC 1.1.1.100
   7-methyl-3-oxo-octanoyl-ACP + proton + Nicotinamide adenine dinucleotide phosphate - reduced <-> 7-methyl-3-hydroxy-octanoyl-ACP + Nicotinamide adenine dinucleotide phosphate  (cytosol)
   Genes: HMPREF9989_RS03690 or HMPREF9989_RS09160

9. 7-methyl-3-hydroxy-octanoyl-ACP hydro-lyase (3HAD7M8), EC 4.2.1.59
   7-methyl-3-hydroxy-octanoyl-ACP -> 7-methyl-trans-oct-2-enoyl-ACP + Water  (cytosol)

10. 7-methyl-trans-oct-2-enoyl-ACPNAD+ oxidoreductase (A-specific) (EAR7M8x), EC 1.3.1.9
   7-methyl-trans-oct-2-enoyl-ACP + proton + Nicotinamide adenine dinucleotide - reduced -> 7-methyl-octanoyl-ACP + Nicotinamide adenine dinucleotide  (cytosol)
   Genes: HMPREF9989_RS04635

11. 7-methyl-octanoyl-ACPmalonyl-[acyl-carrier-protein] C-acyltransferase (decarboxylating) (3OAS7M8), EC 2.3.1.41
   7-methyl-octanoyl-ACP + proton + Malonyl-[acyl-carrier protein] -> 9-methyl-3-oxo-decanoyl-ACP + acyl carrier protein + Carbon dioxide  (cytosol)
   Genes: HMPREF9989_RS04755 and HMPREF9989_RS04750

12. 9-methyl-3-oxo-decanoyl-ACPNADP+ oxidoreductase (3OAR9M10), EC 1.1.1.100
   9-methyl-3-oxo-decanoyl-ACP + proton + Nicotinamide adenine dinucleotide phosphate - reduced <-> 9-methyl-3-hydroxy-decanoyl-ACP + Nicotinamide adenine dinucleotide phosphate  (cytosol)
   Genes: HMPREF9989_RS03690 or HMPREF9989_RS09160

13. 9-methyl-3-hydroxy-decanoyl-ACP hydro-lyase (3HAD9M10), EC 4.2.1.59
   9-methyl-3-hydroxy-decanoyl-ACP -> 9-methyl-trans-dec-2-enoyl-ACP + Water  (cytosol)

14. 9-methyl-trans-dec-2-enoyl-ACPNAD+ oxidoreductase (A-specific) (EAR9M10x), EC 1.3.1.9
   9-methyl-trans-dec-2-enoyl-ACP + proton + Nicotinamide adenine dinucleotide - reduced -> 9-methyl-decanoyl-ACP + Nicotinamide adenine dinucleotide  (cytosol)
   Genes: HMPREF9989_RS04635

15. 9-methyl-decanoyl-ACPmalonyl-[acyl-carrier-protein] C-acyltransferase (decarboxylating) (3OAS9M10), EC 2.3.1.41
   9-methyl-decanoyl-ACP + proton + Malonyl-[acyl-carrier protein] -> 11-methyl-3-oxo-dodecanoyl-ACP + acyl carrier protein + Carbon dioxide  (cytosol)
   Genes: HMPREF9989_RS04750 and HMPREF9989_RS04755

16. 11-methyl-3-oxo-dodecanoyl-ACPNADP+ oxidoreductase (3OAR11M12), EC 1.1.1.100
   11-methyl-3-oxo-dodecanoyl-ACP + proton + Nicotinamide adenine dinucleotide phosphate - reduced <-> 11-methyl-3-hydroxy-dodecanoyl-ACP + Nicotinamide adenine dinucleotide phosphate  (cytosol)
   Genes: HMPREF9989_RS03690 or HMPREF9989_RS09160

17. 11-methyl-3-hydroxy-dodecanoyl-ACP hydro-lyase (3HAD11M12), EC 4.2.1.59
   11-methyl-3-hydroxy-dodecanoyl-ACP -> 11-methyl-trans-dodec-2-enoyl-ACP + Water  (cytosol)

18. 11-methyl-trans-dodec-2-enoyl-ACPNAD+ oxidoreductase (A-specific) (EAR11M12x), EC 1.3.1.9
   11-methyl-trans-dodec-2-enoyl-ACP + proton + Nicotinamide adenine dinucleotide - reduced -> 11-methyl-dodecanoyl-ACP + Nicotinamide adenine dinucleotide  (cytosol)
   Genes: HMPREF9989_RS04635

19. 11-methyl-dodecanoyl-ACPmalonyl-[acyl-carrier-protein] C-acyltransferase (decarboxylating) (3OAS11M12), EC 2.3.1.41
   11-methyl-dodecanoyl-ACP + proton + Malonyl-[acyl-carrier protein] -> 13-methyl-3-oxo-tetra-decanoyl-ACP + acyl carrier protein + Carbon dioxide  (cytosol)
   Genes: HMPREF9989_RS04755 and HMPREF9989_RS04750

20. 13-methyl-3-oxo-tetra-decanoyl-ACPNADP+ oxidoreductase (3OAR13M14), EC 1.1.1.100
   13-methyl-3-oxo-tetra-decanoyl-ACP + proton + Nicotinamide adenine dinucleotide phosphate - reduced <-> 13-methyl-3-hydroxy-tetra-decanoyl-ACP + Nicotinamide adenine dinucleotide phosphate  (cytosol)
   Genes: HMPREF9989_RS03690 or HMPREF9989_RS09160

21. 13-methyl-3-hydroxy-tetra-decanoyl-ACP hydro-lyase (3HAD13M14), EC 4.2.1.59
   13-methyl-3-hydroxy-tetra-decanoyl-ACP -> 13-methyl-trans-tetra-dec-2-enoyl-ACP + Water  (cytosol)

22. 13-methyl-trans-tetra-dec-2-enoyl-ACPNAD+ oxidoreductase (A-specific) (EAR13M14x), EC 1.3.1.9
   13-methyl-trans-tetra-dec-2-enoyl-ACP + proton + Nicotinamide adenine dinucleotide - reduced -> 13-methyl-tetra-decanoyl-ACP + Nicotinamide adenine dinucleotide  (cytosol)
   Genes: HMPREF9989_RS04635

23. 13-methyl-tetra-decanoyl-ACPmalonyl-[acyl-carrier-protein] C-acyltransferase (decarboxylating) (3OAS13M14), EC 2.3.1.41
   13-methyl-tetra-decanoyl-ACP + proton + Malonyl-[acyl-carrier protein] -> 15-methyl-3-oxo-hexa-decanoyl-ACP + acyl carrier protein + Carbon dioxide  (cytosol)
   Genes: HMPREF9989_RS04750 and HMPREF9989_RS04755

24. 15-methyl-3-oxo-hexa-decanoyl-ACPNADP+ oxidoreductase (3OAR15M16), EC 1.1.1.100
   15-methyl-3-oxo-hexa-decanoyl-ACP + proton + Nicotinamide adenine dinucleotide phosphate - reduced <-> 15-methyl-3-hydroxy-hexa-decanoyl-ACP + Nicotinamide adenine dinucleotide phosphate  (cytosol)
   Genes: HMPREF9989_RS09160 or HMPREF9989_RS03690

25. 15-methyl-3-hydroxy-hexa-decanoyl-ACP hydro-lyase (3HAD15M16), EC 4.2.1.59
   15-methyl-3-hydroxy-hexa-decanoyl-ACP -> 15-methyl-trans-hexa-dec-2-enoyl-ACP + Water  (cytosol)

26. 15-methyl-trans-hexa-dec-2-enoyl-ACPNAD+ oxidoreductase (A-specific) (EAR15M16x), EC 1.3.1.9
   15-methyl-trans-hexa-dec-2-enoyl-ACP + proton + Nicotinamide adenine dinucleotide - reduced -> 15-methyl-hexa-decanoyl-ACP + Nicotinamide adenine dinucleotide  (cytosol)
   Genes: HMPREF9989_RS04635

27. 4-methyl-3-oxo-hexanoyl-ACPmalonyl-[acyl-carrier-protein] C-acyltransferase (decarboxylating) (3OAS4M3O6), EC 2.3.1.41
   2-methylbutanoyl-ACP,2-methylbutyryl-ACP + proton + Malonyl-[acyl-carrier protein] -> 4-methyl-3-oxo-hexanoyl-ACP + acyl carrier protein + Carbon dioxide  (cytosol)
   Genes: HMPREF9989_RS04755 and HMPREF9989_RS04750

28. 4-methyl-3-oxo-hexanoyl-ACPNADP+ oxidoreductase (3OAR4M6), EC 1.1.1.100
   4-methyl-3-oxo-hexanoyl-ACP + proton + Nicotinamide adenine dinucleotide phosphate - reduced <-> 4-methyl-3-hydroxy-hexanoyl-ACP + Nicotinamide adenine dinucleotide phosphate  (cytosol)
   Genes: HMPREF9989_RS03690 or HMPREF9989_RS09160

29. 4-methyl-3-hydroxy-hexanoyl-ACP hydro-lyase (3HAD4M6), EC 4.2.1.59
   4-methyl-3-hydroxy-hexanoyl-ACP -> 4-methyl-trans-hex-2-enoyl-ACP + Water  (cytosol)

30. 4-methyl-trans-hex-2-enoyl-ACPNAD+ oxidoreductase (A-specific) (EAR4M6x), EC 1.3.1.9
   4-methyl-trans-hex-2-enoyl-ACP + proton + Nicotinamide adenine dinucleotide - reduced -> 4-methyl-hexanoyl-ACP + Nicotinamide adenine dinucleotide  (cytosol)
   Genes: HMPREF9989_RS04635

31. 4-methyl-hexanoyl-ACPmalonyl-[acyl-carrier-protein] C-acyltransferase (decarboxylating) (3OAS4M6), EC 2.3.1.41
   4-methyl-hexanoyl-ACP + proton + Malonyl-[acyl-carrier protein] -> 6-methyl-3-oxo-octanoyl-ACP + acyl carrier protein + Carbon dioxide  (cytosol)
   Genes: HMPREF9989_RS04750 and HMPREF9989_RS04755

32. 6-methyl-3-oxo-octanoyl-ACPNADP+ oxidoreductase (3OAR6M8), EC 1.1.1.100
   6-methyl-3-oxo-octanoyl-ACP + proton + Nicotinamide adenine dinucleotide phosphate - reduced <-> 6-methyl-3-hydroxy-octanoyl-ACP + Nicotinamide adenine dinucleotide phosphate  (cytosol)
   Genes: HMPREF9989_RS03690 or HMPREF9989_RS09160

33. 6-methyl-3-hydroxy-octanoyl-ACP hydro-lyase (3HAD6M8), EC 4.2.1.59
   6-methyl-3-hydroxy-octanoyl-ACP -> 6-methyl-trans-oct-2-enoyl-ACP + Water  (cytosol)

34. 6-methyl-trans-oct-2-enoyl-ACPNAD+ oxidoreductase (A-specific) (EAR6M8x), EC 1.3.1.9
   6-methyl-trans-oct-2-enoyl-ACP + proton + Nicotinamide adenine dinucleotide - reduced -> 6-methyl-octanoyl-ACP + Nicotinamide adenine dinucleotide  (cytosol)
   Genes: HMPREF9989_RS04635

35. 6-methyl-octanoyl-ACPmalonyl-[acyl-carrier-protein] C-acyltransferase (decarboxylating) (3OAS6M8), EC 2.3.1.41
   6-methyl-octanoyl-ACP + proton + Malonyl-[acyl-carrier protein] -> 8-methyl-3-oxo-decanoyl-ACP + acyl carrier protein + Carbon dioxide  (cytosol)
   Genes: HMPREF9989_RS04755 and HMPREF9989_RS04750

36. 8-methyl-3-oxo-decanoyl-ACPNADP+ oxidoreductase (3OAR8M10), EC 1.1.1.100
   8-methyl-3-oxo-decanoyl-ACP + proton + Nicotinamide adenine dinucleotide phosphate - reduced <-> 8-methyl-3-hydroxy-decanoyl-ACP + Nicotinamide adenine dinucleotide phosphate  (cytosol)
   Genes: HMPREF9989_RS09160 or HMPREF9989_RS03690

37. 8-methyl-3-hydroxy-decanoyl-ACP hydro-lyase (3HAD8M10), EC 4.2.1.59
   8-methyl-3-hydroxy-decanoyl-ACP -> 8-methyl-trans-dec-2-enoyl-ACP + Water  (cytosol)

38. 8-methyl-trans-dec-2-enoyl-ACPNAD+ oxidoreductase (A-specific) (EAR8M10x), EC 1.3.1.9
   8-methyl-trans-dec-2-enoyl-ACP + proton + Nicotinamide adenine dinucleotide - reduced -> 8-methyl-decanoyl-ACP + Nicotinamide adenine dinucleotide  (cytosol)
   Genes: HMPREF9989_RS04635

39. 8-methyl-decanoyl-ACPmalonyl-[acyl-carrier-protein] C-acyltransferase (decarboxylating) (3OAS8M10), EC 2.3.1.41
   8-methyl-decanoyl-ACP + proton + Malonyl-[acyl-carrier protein] -> 10-methyl-3-oxo-dodecanoyl-ACP + acyl carrier protein + Carbon dioxide  (cytosol)
   Genes: HMPREF9989_RS04755 and HMPREF9989_RS04750

40. 10-methyl-3-oxo-dodecanoyl-ACPNADP+ oxidoreductase (3OAR10M12), EC 1.1.1.100
   10-methyl-3-oxo-dodecanoyl-ACP + proton + Nicotinamide adenine dinucleotide phosphate - reduced <-> 10-methyl-3-hydroxy-dodecanoyl-ACP + Nicotinamide adenine dinucleotide phosphate  (cytosol)
   Genes: HMPREF9989_RS09160 or HMPREF9989_RS03690

41. 10-methyl-3-hydroxy-dodecanoyl-ACP hydro-lyase (3HAD10M12), EC 4.2.1.59
   10-methyl-3-hydroxy-dodecanoyl-ACP -> 10-methyl-trans-dodec-2-enoyl-ACP + Water  (cytosol)

42. 10-methyl-trans-dodec-2-enoyl-ACPNAD+ oxidoreductase (A-specific) (EAR10M12x), EC 1.3.1.9
   10-methyl-trans-dodec-2-enoyl-ACP + proton + Nicotinamide adenine dinucleotide - reduced -> 10-methyl-dodecanoyl-ACP + Nicotinamide adenine dinucleotide  (cytosol)
   Genes: HMPREF9989_RS04635

43. 10-methyl-dodecanoyl-ACPmalonyl-[acyl-carrier-protein] C-acyltransferase (decarboxylating) (3OAS10M12), EC 2.3.1.41
   10-methyl-dodecanoyl-ACP + proton + Malonyl-[acyl-carrier protein] -> 12-methyl-3-oxo-tetra-decanoyl-ACP + acyl carrier protein + Carbon dioxide  (cytosol)
   Genes: HMPREF9989_RS04750 and HMPREF9989_RS04755

44. 12-methyl-3-oxo-tetra-decanoyl-ACPNADP+ oxidoreductase (3OAR12M14), EC 1.1.1.100
   12-methyl-3-oxo-tetra-decanoyl-ACP + proton + Nicotinamide adenine dinucleotide phosphate - reduced <-> 12-methyl-3-hydroxy-tetra-decanoyl-ACP + Nicotinamide adenine dinucleotide phosphate  (cytosol)
   Genes: HMPREF9989_RS09160 or HMPREF9989_RS03690

45. 12-methyl-3-hydroxy-tetra-decanoyl-ACP hydro-lyase (3HAD12M14), EC 4.2.1.59
   12-methyl-3-hydroxy-tetra-decanoyl-ACP -> 12-methyl-trans-tetra-dec-2-enoyl-ACP + Water  (cytosol)

46. 12-methyl-trans-tetra-dec-2-enoyl-ACPNAD+ oxidoreductase (A-specific) (EAR12M14x), EC 1.3.1.9
   12-methyl-trans-tetra-dec-2-enoyl-ACP + proton + Nicotinamide adenine dinucleotide - reduced -> 12-methyl-tetra-decanoyl-ACP + Nicotinamide adenine dinucleotide  (cytosol)
   Genes: HMPREF9989_RS04635

47. 12-methyl-tetra-decanoyl-ACPmalonyl-[acyl-carrier-protein] C-acyltransferase (decarboxylating) (3OAS12M14), EC 2.3.1.41
   12-methyl-tetra-decanoyl-ACP + proton + Malonyl-[acyl-carrier protein] -> 14-methyl-3-oxo-hexa-decanoyl-ACP + acyl carrier protein + Carbon dioxide  (cytosol)
   Genes: HMPREF9989_RS04755 and HMPREF9989_RS04750

48. 14-methyl-3-oxo-hexa-decanoyl-ACPNADP+ oxidoreductase (3OAR14M16), EC 1.1.1.100
   14-methyl-3-oxo-hexa-decanoyl-ACP + proton + Nicotinamide adenine dinucleotide phosphate - reduced <-> 14-methyl-3-hydroxy-hexa-decanoyl-ACP + Nicotinamide adenine dinucleotide phosphate  (cytosol)
   Genes: HMPREF9989_RS09160 or HMPREF9989_RS03690

49. 14-methyl-3-hydroxy-hexa-decanoyl-ACP hydro-lyase (3HAD14M16), EC 4.2.1.59
   14-methyl-3-hydroxy-hexa-decanoyl-ACP -> 14-methyl-trans-hexa-dec-2-enoyl-ACP + Water  (cytosol)

50. 14-methyl-trans-hexa-dec-2-enoyl-ACPNAD+ oxidoreductase (A-specific) (EAR14M16x), EC 1.3.1.9
   14-methyl-trans-hexa-dec-2-enoyl-ACP + proton + Nicotinamide adenine dinucleotide - reduced -> 14-methyl-hexa-decanoyl-ACP + Nicotinamide adenine dinucleotide  (cytosol)
   Genes: HMPREF9989_RS04635

51. 10-methyl-trans-undec-2-enoyl-ACPNAD+ oxidoreductase (A-specific) (EAR10M11x), EC 1.3.1.9
   10-methyl-trans-undec-2-enoyl-ACP + proton + Nicotinamide adenine dinucleotide - reduced -> 10-methyl-undecanoyl-ACP + Nicotinamide adenine dinucleotide  (cytosol)
   Genes: HMPREF9989_RS04635

52. 10-methyl-undecanoyl-ACPmalonyl-[acyl-carrier-protein] C-acyltransferase (decarboxylating) (3OAS10M11), EC 2.3.1.41
   10-methyl-undecanoyl-ACP + proton + Malonyl-[acyl-carrier protein] -> 12-methyl-3-oxo-tridecanoyl-ACP + acyl carrier protein + Carbon dioxide  (cytosol)
   Genes: HMPREF9989_RS04750 and HMPREF9989_RS04755

53. 12-methyl-3-oxo-tridecanoyl-ACPNADP+ oxidoreductase (3OAR12M13), EC 1.1.1.100
   12-methyl-3-oxo-tridecanoyl-ACP + proton + Nicotinamide adenine dinucleotide phosphate - reduced <-> 12-methyl-3-hydroxy-tridecanoyl-ACP + Nicotinamide adenine dinucleotide phosphate  (cytosol)
   Genes: HMPREF9989_RS03690 or HMPREF9989_RS09160

54. 12-methyl-trans-tridec-2-enoyl-ACPNAD+ oxidoreductase (A-specific) (EAR12M13x), EC 1.3.1.9
   12-methyl-trans-tridec-2-enoyl-ACP + proton + Nicotinamide adenine dinucleotide - reduced -> 12-methyl-tridecanoyl-ACP + Nicotinamide adenine dinucleotide  (cytosol)
   Genes: HMPREF9989_RS04635

55. 12-methyl-tridecanoyl-ACPmalonyl-[acyl-carrier-protein] C-acyltransferase (decarboxylating) (3OAS12M13), EC 2.3.1.41
   12-methyl-tridecanoyl-ACP + proton + Malonyl-[acyl-carrier protein] -> 14-methyl-3-oxo-pentadecanoyl-ACP + acyl carrier protein + Carbon dioxide  (cytosol)
   Genes: HMPREF9989_RS04755 and HMPREF9989_RS04750

56. 14-methyl-3-oxo-pentadecanoyl-ACPNADP+ oxidoreductase (3OAR14M15), EC 1.1.1.100
   14-methyl-3-oxo-pentadecanoyl-ACP + proton + Nicotinamide adenine dinucleotide phosphate - reduced <-> 14-methyl-3-hydroxy-pentadecanoyl-ACP + Nicotinamide adenine dinucleotide phosphate  (cytosol)
   Genes: HMPREF9989_RS03690 or HMPREF9989_RS09160

57. 14-methyl-trans-pentadec-2-enoyl-ACPNAD+ oxidoreductase (A-specific) (EAR14M15x), EC 1.3.1.9
   14-methyl-trans-pentadec-2-enoyl-ACP + proton + Nicotinamide adenine dinucleotide - reduced -> 14-methyl-pentadecanoyl-ACP + Nicotinamide adenine dinucleotide  (cytosol)
   Genes: HMPREF9989_RS04635

58. 4-methyl-trans-pent-2-enoyl-ACPNAD+ oxidoreductase (A-specific) (EAR4M5x), EC 1.3.1.9
   4-methyl-trans-pent-2-enoyl-ACP + proton + Nicotinamide adenine dinucleotide - reduced -> 4-methyl-pentanoyl-ACP + Nicotinamide adenine dinucleotide  (cytosol)
   Genes: HMPREF9989_RS04635

59. 4-methyl-pentanoyl-ACPmalonyl-[acyl-carrier-protein] C-acyltransferase (decarboxylating) (3OAS4M5), EC 2.3.1.41
   4-methyl-pentanoyl-ACP + proton + Malonyl-[acyl-carrier protein] -> 6-methyl-3-oxo-heptanoyl-ACP + acyl carrier protein + Carbon dioxide  (cytosol)
   Genes: HMPREF9989_RS04755 and HMPREF9989_RS04750

60. 6-methyl-3-oxo-heptanoyl-ACPNADP+ oxidoreductase (3OAR6M7), EC 1.1.1.100
   6-methyl-3-oxo-heptanoyl-ACP + proton + Nicotinamide adenine dinucleotide phosphate - reduced <-> 6-methyl-3-hydroxy-heptanoyl-ACP + Nicotinamide adenine dinucleotide phosphate  (cytosol)
   Genes: HMPREF9989_RS09160 or HMPREF9989_RS03690

61. 6-methyl-trans-hept-2-enoyl-ACPNAD+ oxidoreductase (A-specific) (EAR6M7x), EC 1.3.1.9
   6-methyl-trans-hept-2-enoyl-ACP + proton + Nicotinamide adenine dinucleotide - reduced -> 6-methyl-heptanoyl-ACP + Nicotinamide adenine dinucleotide  (cytosol)
   Genes: HMPREF9989_RS04635

62. 6-methyl-heptanoyl-ACPmalonyl-[acyl-carrier-protein] C-acyltransferase (decarboxylating) (3OAS6M7), EC 2.3.1.41
   6-methyl-heptanoyl-ACP + proton + Malonyl-[acyl-carrier protein] -> 8-methyl-3-oxo-nonanoyl-ACP + acyl carrier protein + Carbon dioxide  (cytosol)
   Genes: HMPREF9989_RS04755 and HMPREF9989_RS04750

63. 8-methyl-3-oxo-nonanoyl-ACPNADP+ oxidoreductase (3OAR8M9), EC 1.1.1.100
   8-methyl-3-oxo-nonanoyl-ACP + proton + Nicotinamide adenine dinucleotide phosphate - reduced <-> 8-methyl-3-hydroxy-nonanoyl-ACP + Nicotinamide adenine dinucleotide phosphate  (cytosol)
   Genes: HMPREF9989_RS09160 or HMPREF9989_RS03690

64. 8-methyl-trans-non-2-enoyl-ACPNAD+ oxidoreductase (A-specific) (EAR8M9x), EC 1.3.1.9
   8-methyl-trans-non-2-enoyl-ACP + proton + Nicotinamide adenine dinucleotide - reduced -> 8-methyl-nonanoyl-ACP + Nicotinamide adenine dinucleotide  (cytosol)
   Genes: HMPREF9989_RS04635

65. 8-methyl-nonanoyl-ACPmalonyl-[acyl-carrier-protein] C-acyltransferase (decarboxylating) (3OAS8M9), EC 2.3.1.41
   8-methyl-nonanoyl-ACP + proton + Malonyl-[acyl-carrier protein] -> 10-methyl-3-oxo-undecanoyl-ACP + acyl carrier protein + Carbon dioxide  (cytosol)
   Genes: HMPREF9989_RS04755 and HMPREF9989_RS04750

66. 10-methyl-3-oxo-undecanoyl-ACPNADP+ oxidoreductase (3OAR10M11), EC 1.1.1.100
   10-methyl-3-oxo-undecanoyl-ACP + proton + Nicotinamide adenine dinucleotide phosphate - reduced <-> 10-methyl-3-hydroxy-undecanoyl-ACP + Nicotinamide adenine dinucleotide phosphate  (cytosol)
   Genes: HMPREF9989_RS09160 or HMPREF9989_RS03690

67. 3-hydroxyacyl-CoA ((R)-3-hydroxybutanoyl-CoA) (ECOAH1R), EC 4.2.1.55
   (R)-3-hydroxybutanoyl-CoA(4-) <-> crotonoyl-CoA(4-) + Water  (cytosol)
   Genes: HMPREF9989_RS05245

68. Fatty-Acid- Coenzyme A Ligase (Tetradecanoate) (FACOAL140i), EC 6.2.1.3
   ATP + Coenzyme A + tetradecanoate (n-C14:0) -> AMP + Diphosphate + Tetradecanoyl-CoA (n-C14:0CoA)  (cytosol)
   Genes: WP_002475604.1 or HMPREF9989_RS09065

69. C160 Fatty Acid Activation (FACOAL160i), EC 6.2.1.3
   ATP + Coenzyme A + Hexadecanoate (n-C16:0) -> AMP + Palmitoyl-CoA (n-C16:0CoA) + Diphosphate  (cytosol)
   Genes: HMPREF9989_RS09065 or WP_002475604.1

70. Fatty-Acid- Coenzyme A Ligase (Hexadecenoate) (FACOAL161)
   ATP + Coenzyme A + Hexadecenoate (n-C16:1) <-> AMP + Hexadecenoyl-CoA (n-C16:1CoA) + Diphosphate  (cytosol)
   Genes: HMPREF9989_RS09065 or WP_002475604.1

71. C180 Fatty Acid Activation (FACOAL180i), EC 6.2.1.3
   ATP + Coenzyme A + octadecanoate (n-C18:0) -> AMP + Diphosphate + Stearoyl-CoA (n-C18:0CoA)  (cytosol)
   Genes: WP_002475604.1 or HMPREF9989_RS09065

72. C181 Fatty Acid Activation (FACOAL181i), EC 6.2.1.3
   ATP + Coenzyme A + octadecenoate (n-C18:1) -> AMP + Octadecenoyl-CoA (n-C18:1CoA) + Diphosphate  (cytosol)
   Genes: WP_002475604.1 or HMPREF9989_RS09065

73. fatty-acid--CoA ligase (ANTEISO15) (FACOALAI15), EC 6.2.1.3
   ATP + Coenzyme A + Fatty acid (Anteiso-C15:0) <-> fa4coa,Anteiso-C15:0 CoA Anteisopentadecanoyl-CoA + AMP + Diphosphate  (cytosol)
   Genes: WP_002475604.1 or HMPREF9989_RS09065

74. fatty-acid--CoA ligase (ANTEISO17) (FACOALAI17), EC 6.2.1.3
   ATP + Coenzyme A + Fatty acid (Anteiso-C17:0) <-> fa12coa,Anteiso-C17:0 CoA Anteisoheptadecanoyl-CoA + AMP + Diphosphate  (cytosol)
   Genes: WP_002475604.1 or HMPREF9989_RS09065

75. fatty-acid--CoA ligase (ISO14) (FACOALI14), EC 6.2.1.3
   ATP + Coenzyme A + Fatty acid (Iso-C14:0) <-> AMP + fa1coa,Iso-C14:0 CoA Isotetradecanoyl-CoA + Diphosphate  (cytosol)
   Genes: HMPREF9989_RS09065 or WP_002475604.1

76. fatty-acid--CoA ligase (ISO15) (FACOALI15), EC 6.2.1.3
   ATP + Coenzyme A + Fatty acid (Iso-C15:0) <-> AMP + fa3coa,Iso-C15:0 CoA Isopentadecanoyl-CoA + Diphosphate  (cytosol)
   Genes: HMPREF9989_RS09065 or WP_002475604.1

77. fatty-acid--CoA ligase (ISO16) (FACOALI16), EC 6.2.1.3
   ATP + Coenzyme A + Fatty acid (iso-C16:0) <-> AMP + fa6coa,Iso-C16:0 CoA Isohexadecanoyl-CoA + Diphosphate  (cytosol)
   Genes: WP_002475604.1 or HMPREF9989_RS09065

78. fatty-acid--CoA ligase (ISO17) (FACOALI17), EC 6.2.1.3
   ATP + Coenzyme A + Fatty acid (Iso-C17:0) <-> AMP + fa11coa, Iso-C17:0 CoA Isoheptadecanoyl-CoA + Diphosphate  (cytosol)
   Genes: HMPREF9989_RS09065 or WP_002475604.1

79. 3-hydroxyacyl-CoA dehydrogenase (acetoacetyl-CoA) (HACD1), EC 1.1.1.35
   Acetoacetyl-CoA + proton + Nicotinamide adenine dinucleotide - reduced <-> (S)-3-hydroxybutanoyl-CoA(4-) + Nicotinamide adenine dinucleotide  (cytosol)
   Genes: ((WP_002496255.1 or HMPREF9989_RS01730 or HMPREF9989_RS05240) and unknown gene) or (HMPREF9989_RS05240 or WP_002496255.1 or HMPREF9989_RS01730)

80. 3-hydroxyacyl-CoA dehydrogenase (3-oxohexanoyl-CoA) (HACD2), EC 1.1.1.35
   3-Oxohexanoyl-CoA + proton + Nicotinamide adenine dinucleotide - reduced <-> (S)-3-Hydroxyhexanoyl-CoA + Nicotinamide adenine dinucleotide  (cytosol)
   Genes: ((WP_002496255.1 or HMPREF9989_RS01730 or HMPREF9989_RS05240) and unknown gene) or (HMPREF9989_RS05240 or WP_002496255.1 or HMPREF9989_RS01730)

81. 3-hydroxyacyl-CoA dehydrogenase (3-oxooctanoyl-CoA) (HACD3), EC 1.1.1.35
   3-Oxooctanoyl-CoA + proton + Nicotinamide adenine dinucleotide - reduced <-> (S)-3-Hydroxyoctanoyl-CoA + Nicotinamide adenine dinucleotide  (cytosol)
   Genes: ((HMPREF9989_RS05240 or HMPREF9989_RS01730 or WP_002496255.1) and unknown gene) or (HMPREF9989_RS05240 or WP_002496255.1 or HMPREF9989_RS01730)

82. 3-hydroxyacyl-CoA dehydrogenase (3-oxodecanoyl-CoA) (HACD4), EC 1.1.1.35
   3-Oxodecanoyl-CoA + proton + Nicotinamide adenine dinucleotide - reduced <-> (S)-3-Hydroxydecanoyl-CoA + Nicotinamide adenine dinucleotide  (cytosol)
   Genes: (unknown gene and (WP_002496255.1 or HMPREF9989_RS01730 or HMPREF9989_RS05240)) or (HMPREF9989_RS05240 or HMPREF9989_RS01730 or WP_002496255.1)

83. 3-hydroxyacyl-CoA dehydrogenase (3-oxododecanoyl-CoA) (HACD5), EC 1.1.1.35
   3-Oxododecanoyl-CoA + proton + Nicotinamide adenine dinucleotide - reduced <-> (S)-3-Hydroxydodecanoyl-CoA + Nicotinamide adenine dinucleotide  (cytosol)
   Genes: ((HMPREF9989_RS01730 or WP_002496255.1 or HMPREF9989_RS05240) and unknown gene) or (HMPREF9989_RS05240 or WP_002496255.1 or HMPREF9989_RS01730)

84. 3-hydroxyacyl-CoA dehydrogenase (3-oxotetradecanoyl-CoA) (HACD6), EC 1.1.1.35
   3-Oxotetradecanoyl-CoA + proton + Nicotinamide adenine dinucleotide - reduced <-> (S)-3-Hydroxytetradecanoyl-CoA + Nicotinamide adenine dinucleotide  (cytosol)
   Genes: ((HMPREF9989_RS05240 or HMPREF9989_RS01730 or WP_002496255.1) and unknown gene) or (WP_002496255.1 or HMPREF9989_RS01730 or HMPREF9989_RS05240)

85. 3-hydroxyacyl-CoA dehydrogenase (3-oxohexadecanoyl-CoA) (HACD7), EC 1.1.1.35
   3-oxopalmitoyl-CoA(4-) + proton + Nicotinamide adenine dinucleotide - reduced <-> (S)-3-Hydroxyhexadecanoyl-CoA + Nicotinamide adenine dinucleotide  (cytosol)
   Genes: ((HMPREF9989_RS05240 or WP_002496255.1 or HMPREF9989_RS01730) and unknown gene) or (HMPREF9989_RS05240 or WP_002496255.1 or HMPREF9989_RS01730)

86. 3-hydroxyacyl-CoA dehydrogenase (2-Methylacetoacetyl-CoA) (HACD9), EC 1.1.1.35
   (2S,3S)-3-hydroxy-2-methylbutanoyl-CoA(4-) + Nicotinamide adenine dinucleotide <-> 2-methylacetoacetyl-CoA(4-) + proton + Nicotinamide adenine dinucleotide - reduced  (cytosol)
   Genes: ((WP_002496255.1 or HMPREF9989_RS01730 or HMPREF9989_RS05240) and unknown gene) or (HMPREF9989_RS05240 or HMPREF9989_RS01730 or WP_002496255.1)

87. 3-hydroxyadipyl-CoA dehydrogenase (NADH) (HADPCOADH3), EC 1.1.1.35
   (3S)-3-Hydroxyadipyl-CoA + Nicotinamide adenine dinucleotide -> proton + Nicotinamide adenine dinucleotide - reduced + 3-Oxoadipyl-CoA  (cytosol)
   Genes: ((HMPREF9989_RS05240 or WP_002496255.1 or HMPREF9989_RS01730) and unknown gene) or (HMPREF9989_RS05240 or HMPREF9989_RS01730 or WP_002496255.1)

88. beta-ketoacyl-ACP synthase (KAS14), EC 2.3.1.41
   Acetyl-ACP + proton + Malonyl-[acyl-carrier protein] -> acyl carrier protein + Acetoacetyl-ACP + Carbon dioxide  (cytosol)
   Genes: HMPREF9989_RS04755 and HMPREF9989_RS04750

89. 3-oxoacyl-[acyl-carrier-protein] reductase (n-C4:0) (3OAR40), EC 1.1.1.100
   Acetoacetyl-ACP + proton + Nicotinamide adenine dinucleotide phosphate - reduced <-> (3R)-3-Hydroxyacyl-[acyl-carrier protein] + Nicotinamide adenine dinucleotide phosphate  (cytosol)
   Genes: HMPREF9989_RS09160 or HMPREF9989_RS03690

90. 3-hydroxyacyl-[acyl-carrier-protein] dehydratase (n-C4:0) (3HAD40), EC 4.2.1.59
   (3R)-3-Hydroxyacyl-[acyl-carrier protein] -> But-2-enoyl-[acyl-carrier protein] + Water  (cytosol)

91. enoyl-[acyl-carrier-protein] reductase (NADH) (n-C4:0) (EAR40x), EC 1.3.1.9
   But-2-enoyl-[acyl-carrier protein] + proton + Nicotinamide adenine dinucleotide - reduced -> Butyryl-ACP (n-C4:0ACP) + Nicotinamide adenine dinucleotide  (cytosol)
   Genes: HMPREF9989_RS04635

92. 3-oxoacyl-[acyl-carrier-protein] synthase (n-C6:0) (3OAS60), EC 2.3.1.41
   Butyryl-ACP (n-C4:0ACP) + proton + Malonyl-[acyl-carrier protein] -> 3-Oxohexanoyl-[acyl-carrier protein] + acyl carrier protein + Carbon dioxide  (cytosol)
   Genes: HMPREF9989_RS04755 and HMPREF9989_RS04750

93. 3-oxoacyl-[acyl-carrier-protein] reductase (n-C6:0) (3OAR60), EC 1.1.1.100
   3-Oxohexanoyl-[acyl-carrier protein] + proton + Nicotinamide adenine dinucleotide phosphate - reduced <-> (R)-3-Hydroxyhexanoyl-[acyl-carrier protein] + Nicotinamide adenine dinucleotide phosphate  (cytosol)
   Genes: HMPREF9989_RS03690 or HMPREF9989_RS09160

94. 3-hydroxyacyl-[acyl-carrier-protein] dehydratase (n-C6:0) (3HAD60), EC 4.2.1.59
   (R)-3-Hydroxyhexanoyl-[acyl-carrier protein] -> Water + trans-Hex-2-enoyl-[acyl-carrier protein]  (cytosol)

95. enoyl-[acyl-carrier-protein] reductase (NADH) (n-C6:0) (EAR60x), EC 1.3.1.9
   proton + Nicotinamide adenine dinucleotide - reduced + trans-Hex-2-enoyl-[acyl-carrier protein] -> Hexanoyl-ACP (n-C6:0ACP) + Nicotinamide adenine dinucleotide  (cytosol)
   Genes: HMPREF9989_RS04635

96. 3-oxoacyl-[acyl-carrier-protein] synthase (n-C8:0) (3OAS80), EC 2.3.1.41
   proton + Hexanoyl-ACP (n-C6:0ACP) + Malonyl-[acyl-carrier protein] -> 3-Oxooctanoyl-[acyl-carrier protein] + acyl carrier protein + Carbon dioxide  (cytosol)
   Genes: HMPREF9989_RS04755 and HMPREF9989_RS04750

97. 3-oxoacyl-[acyl-carrier-protein] reductase (n-C8:0) (3OAR80), EC 1.1.1.100
   3-Oxooctanoyl-[acyl-carrier protein] + proton + Nicotinamide adenine dinucleotide phosphate - reduced <-> (R)-3-Hydroxyoctanoyl-[acyl-carrier protein] + Nicotinamide adenine dinucleotide phosphate  (cytosol)
   Genes: HMPREF9989_RS03690 or HMPREF9989_RS09160

98. 3-hydroxyacyl-[acyl-carrier-protein] dehydratase (n-C8:0) (3HAD80), EC 4.2.1.59
   (R)-3-Hydroxyoctanoyl-[acyl-carrier protein] -> Water + trans-Oct-2-enoyl-[acyl-carrier protein]  (cytosol)

99. enoyl-[acyl-carrier-protein] reductase (NADH) (n-C8:0) (EAR80x), EC 1.3.1.9
   proton + Nicotinamide adenine dinucleotide - reduced + trans-Oct-2-enoyl-[acyl-carrier protein] -> Nicotinamide adenine dinucleotide + Octanoyl-ACP (n-C8:0ACP)  (cytosol)
   Genes: HMPREF9989_RS04635

100. 3-oxoacyl-[acyl-carrier-protein] synthase (n-C10:0) (3OAS100), EC 2.3.1.41
   proton + Malonyl-[acyl-carrier protein] + Octanoyl-ACP (n-C8:0ACP) -> 3-Oxodecanoyl-[acyl-carrier protein] + acyl carrier protein + Carbon dioxide  (cytosol)
   Genes: HMPREF9989_RS04755 and HMPREF9989_RS04750

101. 3-oxoacyl-[acyl-carrier-protein] reductase (n-C10:0) (3OAR100), EC 1.1.1.100
   3-Oxodecanoyl-[acyl-carrier protein] + proton + Nicotinamide adenine dinucleotide phosphate - reduced <-> (R)-3-Hydroxydecanoyl-[acyl-carrier protein] + Nicotinamide adenine dinucleotide phosphate  (cytosol)
   Genes: HMPREF9989_RS03690 or HMPREF9989_RS09160

102. 3-hydroxyacyl-[acyl-carrier-protein] dehydratase (n-C10:0) (3HAD100), EC 4.2.1.59
   (R)-3-Hydroxydecanoyl-[acyl-carrier protein] -> Water + trans-Dec-2-enoyl-[acyl-carrier protein]  (cytosol)

103. enoyl-[acyl-carrier-protein] reductase (NADH) (n-C10:0) (EAR100x), EC 1.3.1.9
   proton + Nicotinamide adenine dinucleotide - reduced + trans-Dec-2-enoyl-[acyl-carrier protein] -> Decanoyl-ACP (n-C10:0ACP) + Nicotinamide adenine dinucleotide  (cytosol)
   Genes: HMPREF9989_RS04635

104. 3-oxoacyl-[acyl-carrier-protein] synthase (n-C12:0) (3OAS120), EC 2.3.1.41
   Decanoyl-ACP (n-C10:0ACP) + proton + Malonyl-[acyl-carrier protein] -> 3-Oxododecanoyl-[acyl-carrier protein] + acyl carrier protein + Carbon dioxide  (cytosol)
   Genes: HMPREF9989_RS04750 and HMPREF9989_RS04755

105. 3-oxoacyl-[acyl-carrier-protein] reductase (n-C12:0) (3OAR120), EC 1.1.1.100
   3-Oxododecanoyl-[acyl-carrier protein] + proton + Nicotinamide adenine dinucleotide phosphate - reduced <-> (R)-3-Hydroxydodecanoyl-[acyl-carrier protein] + Nicotinamide adenine dinucleotide phosphate  (cytosol)
   Genes: HMPREF9989_RS03690 or HMPREF9989_RS09160

106. 3-hydroxyacyl-[acyl-carrier-protein] dehydratase (n-C12:0) (3HAD120), EC 4.2.1.59
   (R)-3-Hydroxydodecanoyl-[acyl-carrier protein] -> Water + trans-Dodec-2-enoyl-[acyl-carrier protein]  (cytosol)

107. enoyl-[acyl-carrier-protein] reductase (NADH) (n-C12:0) (EAR120x), EC 1.3.1.9
   proton + Nicotinamide adenine dinucleotide - reduced + trans-Dodec-2-enoyl-[acyl-carrier protein] -> Dodecanoyl-ACP (n-C12:0ACP) + Nicotinamide adenine dinucleotide  (cytosol)
   Genes: HMPREF9989_RS04635

108. 3-oxoacyl-[acyl-carrier-protein] synthase (n-C14:0) (3OAS140), EC 2.3.1.41
   Dodecanoyl-ACP (n-C12:0ACP) + proton + Malonyl-[acyl-carrier protein] -> 3-Oxotetradecanoyl-[acyl-carrier protein] + acyl carrier protein + Carbon dioxide  (cytosol)
   Genes: HMPREF9989_RS04755 and HMPREF9989_RS04750

109. 3-oxoacyl-[acyl-carrier-protein] reductase (n-C14:0) (3OAR140), EC 1.1.1.100
   3-Oxotetradecanoyl-[acyl-carrier protein] + proton + Nicotinamide adenine dinucleotide phosphate - reduced <-> (R)-3-Hydroxytetradecanoyl-[acyl-carrier protein] + Nicotinamide adenine dinucleotide phosphate  (cytosol)
   Genes: HMPREF9989_RS03690 or HMPREF9989_RS09160

110. 3-hydroxyacyl-[acyl-carrier-protein] dehydratase (n-C14:0) (3HAD140), EC 4.2.1.59
   (R)-3-Hydroxytetradecanoyl-[acyl-carrier protein] -> Water + trans-Tetradec-2-enoyl-[acyl-carrier protein]  (cytosol)

111. enoyl-[acyl-carrier-protein] reductase (NADH) (n-C14:0) (EAR140x), EC 1.3.1.9
   proton + Nicotinamide adenine dinucleotide - reduced + trans-Tetradec-2-enoyl-[acyl-carrier protein] -> Myristoyl-ACP (n-C14:0ACP) + Nicotinamide adenine dinucleotide  (cytosol)
   Genes: HMPREF9989_RS04635

112. 3-oxoacyl-[acyl-carrier-protein] synthase (n-C16:0) (3OAS160), EC 2.3.1.41
   proton + Malonyl-[acyl-carrier protein] + Myristoyl-ACP (n-C14:0ACP) -> 3-Oxohexadecanoyl-[acyl-carrier protein] + acyl carrier protein + Carbon dioxide  (cytosol)
   Genes: HMPREF9989_RS04750 and HMPREF9989_RS04755

113. 3-oxoacyl-[acyl-carrier-protein] reductase (n-C16:0) (3OAR160), EC 1.1.1.100
   3-Oxohexadecanoyl-[acyl-carrier protein] + proton + Nicotinamide adenine dinucleotide phosphate - reduced <-> R-3-hydroxypalmitoyl-[acyl-carrier protein] + Nicotinamide adenine dinucleotide phosphate  (cytosol)
   Genes: HMPREF9989_RS03690 or HMPREF9989_RS09160

114. 3-hydroxyacyl-[acyl-carrier-protein] dehydratase (n-C16:0) (3HAD160), EC 4.2.1.59
   R-3-hydroxypalmitoyl-[acyl-carrier protein] -> Water + trans-Hexadec-2-enoyl-[acyl-carrier protein]  (cytosol)

115. enoyl-[acyl-carrier-protein] reductase (NADH) (n-C16:0) (EAR160x), EC 1.3.1.9
   proton + Nicotinamide adenine dinucleotide - reduced + trans-Hexadec-2-enoyl-[acyl-carrier protein] -> Nicotinamide adenine dinucleotide + Palmitoyl-ACP (n-C16:0ACP)  (cytosol)
   Genes: HMPREF9989_RS04635

116. 3-oxoacyl-[acyl-carrier-protein] synthase (n-C18:0) (3OAS180), EC 2.3.1.41
   proton + Malonyl-[acyl-carrier protein] + Palmitoyl-ACP (n-C16:0ACP) -> 3-Oxooctadecanoyl-[acyl-carrier protein] + acyl carrier protein + Carbon dioxide  (cytosol)
   Genes: HMPREF9989_RS04755 and HMPREF9989_RS04750

117. 3-oxoacyl-[acyl-carrier-protein] reductase (n-C18:0) (3OAR180), EC 1.1.1.100
   3-Oxooctadecanoyl-[acyl-carrier protein] + proton + Nicotinamide adenine dinucleotide phosphate - reduced <-> (R)-3-Hydroxyoctadecanoyl-[acyl-carrier protein] + Nicotinamide adenine dinucleotide phosphate  (cytosol)
   Genes: HMPREF9989_RS09160 or HMPREF9989_RS03690

118. 3-hydroxyacyl-[acyl-carrier-protein] dehydratase (n-C18:0) (3HAD180), EC 4.2.1.59
   (R)-3-Hydroxyoctadecanoyl-[acyl-carrier protein] -> Water + trans-octadec-2-enoyl-[acyl-carrier protein]  (cytosol)

119. enoyl-[acyl-carrier-protein] reductase (NADH) (n-C18:0) (EAR180x), EC 1.3.1.9
   proton + Nicotinamide adenine dinucleotide - reduced + trans-octadec-2-enoyl-[acyl-carrier protein] -> Nicotinamide adenine dinucleotide + Octadecanoyl-ACP (n-C18:0ACP)  (cytosol)
   Genes: HMPREF9989_RS04635

120. Palmitoyl Coenzyme A Hydrolase (RE0577C)
   arachidyl coenzyme A + Water <-> arachidate + Coenzyme A + proton  (cytosol)
   Genes: WP_002446368.1